One subsystem of KBase model GCF_000832605.1, a genome-scale metabolic model of Bacillus mycoides: 8 reactions and 6 genes.
The model file names no subsystems; reactions are grouped by the subsystem or pathway that their identifiers have in BiGG, VMH, KEGG or MetaCyc, so a group may be only a fragment of its pathway.

reaction | equation | compartment | EC | gene rule | PMID
5-methyltetrahydrofolate:NADP+ oxidoreductase | NADP + 5-Methyltetrahydrofolate <-> NADPH + H+ + 5-10-Methylenetetrahydrofolate | cytosol | 1.5.1.20 | BG05_RS10610 | -
5,10-methylenetetrahydrofolate:NADP+ oxidoreductase | NADP + 5-10-Methylenetetrahydrofolate <-> NADPH + 5-10-Methenyltetrahydrofolate | cytosol | 1.5.1.5 | BG05_RS10980 | -
5,10-Methenyltetrahydrofolate 5-hydrolase(decyclizing) | H2O + 5-10-Methenyltetrahydrofolate <-> H+ + 10-Formyltetrahydrofolate | cytosol | 3.5.4.9 | BG05_RS20970 or BG05_RS10980 | -
Formate:tetrahydrofolate ligase (ADP-forming) | ATP + Formate + Tetrahydrofolate <-> ADP + Phosphate + 10-Formyltetrahydrofolate | cytosol | 6.3.4.3 | BG05_RS20970 | -
5-methyltetrahydrofolate:NAD+ oxidoreductase | NAD + 5-Methyltetrahydrofolate <-> NADH + H+ + 5-10-Methylenetetrahydrofolate | cytosol | 1.5.1.20 | BG05_RS10610 | -
5-Formyltetrahydrofolate cyclo-ligase (ADP-forming) | ATP + 5-Formyltetrahydrofolate -> ADP + Phosphate + 5-10-Methenyltetrahydrofolate | cytosol | 6.3.3.2 | BG05_RS10560 | -
5,6,7,8-Tetrahydrofolate:NADP+ oxidoreductase | NADP + Tetrahydrofolate <-> NADPH + H+ + Dihydrofolate | cytosol | 1.5.1.3 | BG05_RS27905 and BG05_RS20600 | -
Dihydrofolate:NADP+ oxidoreductase | NADP + Dihydrofolate <-> NADPH + H+ + Folate | cytosol | 1.5.1.3 | BG05_RS27905 and BG05_RS20600 | -

Subsystem: One carbon pool by folate